Reactions with no subsystem in Arabidopsis thaliana (part 10 of 17)
Subsystem of Diel_AraGEM_completed (LucianaMartins26/DielModels), a genome-scale metabolic model of Arabidopsis thaliana. It holds 2917 reactions and 1378 genes.

1555. acid phosphatase survival protein SurE, putative (R00183_c_Night)
   AMP_c Night + H2O_c Night → Adenosine Night + Orthophosphate_c Night  (cytosol Night)

1556. adenosine/AMP deaminase family protein (R01560_c_Night)
   Adenosine Night + H2O_c Night → Inosine Night + NH3_c Night  (cytosol Night)

1557. ATP:inosine 5'-phosphotransferase (R01131_c_Night)
   ATP_c Night + Inosine Night ⇌ ADP_c Night + IMP Night  (cytosol Night)

1558. nucleoside diphosphate kinase 1 (NDK1) (R00570_c_Night)
   CDP Night + ATP_c Night ⇌ ADP_c Night + CTP_c Night  (cytosol Night)

1559. nucleoside diphosphate kinase 1 (NDK1) (R00722_c_Night)
   IDP Night + ATP_c Night ⇌ ITP Night + ADP_c Night  (cytosol Night)

1560. folylpolyglutamate synthase (fpgs2) (R00942_c_Night)
   ATP_c Night + L-Glutamate_c Night + Tetrahydrofolate Night ⇌ Tetrahydrofolyl-[Glu](2) Night + ADP_c Night + Orthophosphate_c Night  (cytosol Night)

1561. formate--tetrahydrofolate ligase / 10-formyltetrahydrofolate synthetase (THFS) (R00943_c_Night)
   ATP_c Night + Formate Night + Tetrahydrofolate Night ⇌ 10-Formyltetrahydrofolate Night + ADP_c Night + Orthophosphate_c Night  (cytosol Night)

1562. formyltetrahydrofolate deformylase, putative (R00944_c_Night)
   10-Formyltetrahydrofolate Night + H2O_c Night → Formate Night + Tetrahydrofolate Night  (cytosol Night)

1563. aminomethyltransferase, putative (R04125_c_Night)
   S-Aminomethyldihydrolipoylprotein Night + Tetrahydrofolate Night ⇌ 5,10-Methylenetetrahydrofolate Night + Dihydrolipoylprotein Night + NH3_c Night  (cytosol Night)

1564. tetrahydrofolate dehydrogenase/cyclohydrolase, putative (R01220_c_Night)
   5,10-Methylenetetrahydrofolate Night + NADP+ Night ⇌ 5,10-Methenyltetrahydrofolate Night + H+_c Night + NADPH Night  (cytosol Night)

1565. formate--tetrahydrofolate ligase / 10-formyltetrahydrofolate synthetase (THFS) (R01655_c_Night)
   5,10-Methenyltetrahydrofolate Night + H2O_c Night ⇌ 10-Formyltetrahydrofolate Night + H+_c Night  (cytosol Night)

1566. formyltransferase, putative (R03940_c_Night)
   10-Formyltetrahydrofolate Night + L-Methionyl-tRNA(Met)_c Night → N-Formylmethionyl-tRNA Night + Tetrahydrofolate Night  (cytosol Night)

1567. 10-Formyltetrahydrofolate:5'-phosphoribosyl-5-amino-4-imidazolecarboxamide formyltransferase (R04560_c_Night)
   10-Formyltetrahydrofolate Night + 1-(5'-Phosphoribosyl)-5-amino-4-imidazolecarboxamide Night → 1-(5'-Phosphoribosyl)-5-formamido-4-imidazolecarboxamide Night + Tetrahydrofolate Night  (cytosol Night)

1568. IMP 1,2-hydrolase (decyclizing) (R01127_c_Night)
   H2O_c Night + IMP Night ⇌ 1-(5'-Phosphoribosyl)-5-formamido-4-imidazolecarboxamide Night  (cytosol Night)

1569. glutamate synthase [NADH], chloroplast, putative (R00114_c_Night)
   NADPH Night + 2-Oxoglutarate_c Night + H+_c Night + L-Glutamine_c Night → NADP+ Night + 2 L-Glutamate_c Night  (cytosol Night) Closed in the default model.

1570. delta 1-pyrroline-5-carboxylate synthetase A / P5CS A (P5CS1) (R00239_c_Night)
   ATP_c Night + L-Glutamate_c Night → L-Glutamyl 5-phosphate Night + ADP_c Night  (cytosol Night)

1571. pfkB-type carbohydrate kinase family protein (R01051_c_Night)
   D-Ribose Night + ATP_c Night ⇌ ADP_c Night + D-Ribose 5-phosphate Night  (cytosol Night)

1572. galactokinase (GAL1) (R01092_c_Night)
   D-Galactose Night + ATP_c Night ⇌ ADP_c Night + alpha-D-Galactose 1-phosphate Night  (cytosol Night)

1573. nucleoside diphosphate kinase 1 (NDK1) (R01137_c_Night)
   dADP Night + ATP_c Night ⇌ ADP_c Night + dATP_c Night  (cytosol Night)

1574. putative ceramide kinase (R01495_c_Night)
   Ceramide 1-phosphate Night + ADP_c Night → N-Acylsphingosine Night + ATP_c Night  (cytosol Night)

1575. apyrase (APY1) (R00086_c_Night)
   ATP_c Night + H2O_c Night → ADP_c Night + Orthophosphate_c Night  (cytosol Night)

1576. phosphoglycerate kinase, putative (R01512_c_Night)
   3-Phospho-D-glycerate_c Night + ATP_c Night ⇌ 3-Phospho-D-glyceroyl phosphate Night + ADP_c Night  (cytosol Night)

1577. glyceraldehyde 3-phosphate dehydrogenase, chloroplast, putative / NADP-dependent glyceraldehydephosphate dehydrogenase, putative (R01061_c_Night)
   NAD+ Night + Orthophosphate_c Night + (2R)-2-Hydroxy-3-(phosphonooxy)-propanal_c Night ⇌ 3-Phospho-D-glyceroyl phosphate Night + H+_c Night + NADH Night  (cytosol Night)

1578. glutathione reductase, putative (R00115_c_Night)
   2 Glutathione Night + NADP+ Night ⇌ Oxidized glutathione Night + H+_c Night + NADPH Night  (cytosol Night)

1579. malate dehydrogenase, cytosolic, putative (R00342_c_Night)
   NAD+ Night + (S)-Malate_c Night ⇌ H+_c Night + NADH Night + Oxaloacetate_c Night  (cytosol Night)

1580. alcohol dehydrogenase, putative (R00623_c_Night)
   Primary alcohol Night + NAD+ Night ⇌ Aldehyde Night + H+_c Night + NADH Night  (cytosol Night)

1581. L-lactate dehydrogenase, putative (R00703_c_Night)
   (S)-Lactate Night + NAD+ Night ⇌ H+_c Night + NADH Night + Pyruvate_c Night  (cytosol Night)

1582. aldehyde dehydrogenase, mitochondrial (ALDH3) (R00710_c_Night)
   Acetaldehyde Night + H2O_c Night + NAD+ Night ⇌ Acetate_c Night + H+_c Night + NADH Night  (cytosol Night)

1583. cystathionine gamma-synthase, chloroplast / O-succinylhomoserine (Thiol)-lyase (CGS) (R02026_c_Night)
   Thiosulfate Night + H+_c Night + O-Acetyl-L-homoserine Night + Thioredoxin Night ⇌ Acetate_c Night + L-Homocysteine Night + Oxidized thioredoxin Night + Sulfite Night  (cytosol Night)

1584. cystathionine gamma-synthase, chloroplast / O-succinylhomoserine (Thiol)-lyase (CGS) (R03217_c_Night)
   L-Cysteine Night + O-Acetyl-L-homoserine Night ⇌ Acetate_c Night + L-Cystathionine Night  (cytosol Night)

1585. cystathionine beta-lyase, chloroplast / beta-cystathionase / cysteine lyase (CBL) (R01286_c_Night)
   L-Cystathionine Night + H2O_c Night → L-Homocysteine Night + NH3_c Night + Pyruvate_c Night  (cytosol Night)

1586. homocysteine S-methyltransferase 3 (HMT-3) (R00650_c_Night)
   L-Homocysteine Night + S-Adenosyl-L-methionine Night → L-Methionine Night + S-Adenosyl-L-homocysteine Night  (cytosol Night)

1587. S-adenosylmethionine synthetase 1 (SAM1) (R00177_c_Night)
   L-Methionine Night + ATP_c Night + H2O_c Night → S-Adenosyl-L-methionine Night + Orthophosphate_c Night + Pyrophosphate_c Night  (cytosol Night)

1588. GDP-mannose pyrophosphorylase (GMP1) (R00883_c_Night)
   D-Mannose 1-phosphate Night + GDP Night ⇌ GDP-mannose Night + Orthophosphate_c Night  (cytosol Night)

1589. xyloglucan fucosyltransferase, putative (FUT7) (R00887N_c_Night)
   GDP-mannose Night → Mannan Night + GDP Night  (cytosol Night)

1590. GDP-D-mannose-4,6-dehydratase (MUR1) (R00888_c_Night)
   GDP-mannose Night → GDP-4-dehydro-6-deoxy-D-mannose Night + H2O_c Night  (cytosol Night)

1591. GDP-4-keto-6-deoxy-D-mannose-3,5-epimerase-4-reductase, putative (R05692_c_Night)
   GDP-4-dehydro-6-deoxy-D-mannose Night + H+_c Night + NADPH Night → GDP-L-fucose Night + NADP+ Night  (cytosol Night)

1592. galactoside 2-alpha-L-fucosyltransferase / xyloglucan alpha-(1,2)-fucosyltransferase (FUT1) (FT1) (R05968_c_Night)
   Galactosylgloboside Night + GDP-L-fucose Night ⇌ Globo-H Night + GDP Night  (cytosol Night)

1593. galactoside 2-alpha-L-fucosyltransferase / xyloglucan alpha-(1,2)-fucosyltransferase (FUT1) (FT1) (R06024_c_Night)
   Paragloboside Night + GDP-L-fucose Night ⇌ IV2Fuc-nLc4Cer Night + GDP Night  (cytosol Night)

1594. galactoside 2-alpha-L-fucosyltransferase / xyloglucan alpha-(1,2)-fucosyltransferase (FUT1) (FT1) (R06027_c_Night)
   nLc5Cer Night + GDP-L-fucose Night ⇌ Type II B antigen Night + GDP Night  (cytosol Night)

1595. galactoside 2-alpha-L-fucosyltransferase / xyloglucan alpha-(1,2)-fucosyltransferase (FUT1) (FT1) (R06031_c_Night)
   G00057 Night + GDP-L-fucose Night ⇌ Type IIIH glycolipid Night + GDP Night  (cytosol Night)

1596. galactoside 2-alpha-L-fucosyltransferase / xyloglucan alpha-(1,2)-fucosyltransferase (FUT1) (FT1) (R06035_c_Night)
   nLc6Cer Night + GDP-L-fucose Night ⇌ VI2Fuc-nLc6 Night + GDP Night  (cytosol Night)

1597. galactoside 2-alpha-L-fucosyltransferase / xyloglucan alpha-(1,2)-fucosyltransferase (FUT1) (FT1) (R06041_c_Night)
   G00073 Night + GDP-L-fucose Night ⇌ G00074 Night + GDP Night  (cytosol Night)

1598. galactoside 2-alpha-L-fucosyltransferase / xyloglucan alpha-(1,2)-fucosyltransferase (FUT1) (FT1) (R06085N_c_Night)
   iso-nLc8Cer Night + GDP-L-fucose Night ⇌ Monofucosyllactoisooctaosylceramide Night + GDP Night  (cytosol Night)

1599. galactoside 2-alpha-L-fucosyltransferase / xyloglucan alpha-(1,2)-fucosyltransferase (FUT1) (FT1) (R06086_c_Night)
   GDP-L-fucose Night + Monofucosyllactoisooctaosylceramide Night ⇌ G00079 Night + GDP Night  (cytosol Night)

1600. galactoside 2-alpha-L-fucosyltransferase / xyloglucan alpha-(1,2)-fucosyltransferase (FUT1) (FT1) (R06156_c_Night)
   Lc4Cer Night + GDP-L-fucose Night ⇌ IV2Fuc-Lc4Cer Night + GDP Night  (cytosol Night)

1601. galactoside 2-alpha-L-fucosyltransferase / xyloglucan alpha-(1,2)-fucosyltransferase (FUT1) (FT1) (R06170_c_Night)
   G00038 Night + GDP-L-fucose Night → Type IB glycolipid Night + GDP Night  (cytosol Night)

1602. 6-phosphogluconate dehydrogenase family protein (R01528_c_Night)
   6-Phospho-D-gluconate Night + NADP+ Night → CO2_c Night + D-Ribulose 5-phosphate Night + H+_c Night + NADPH Night  (cytosol Night)

1603. prephenate dehydratase family protein (R01373_c_Night)
   Prephenate Night ⇌ CO2_c Night + H2O_c Night + Phenylpyruvate Night  (cytosol Night)

1604. dethiobiotin synthetase (R03182_c_Night)
   7,8-Diaminononanoate Night + ATP_c Night + CO2_c Night → ADP_c Night + Dethiobiotin Night + Orthophosphate_c Night  (cytosol Night)

1605. adenylate kinase -related protein (R01547_c_Night)
   dAMP Night + ATP_c Night ⇌ ADP_c Night + dADP Night  (cytosol Night)

1606. nucleoside diphosphate kinase 1 (NDK1) (R01857_c_Night)
   dGDP Night + ATP_c Night ⇌ ADP_c Night + dGTP_c Night  (cytosol Night)

1607. ribonucleoside-diphosphate reductase small chain, putative / ribonucleotide reductase, putative (R02017_c_Night)
   ADP_c Night + Thioredoxin Night → H2O_c Night + Oxidized thioredoxin Night + dADP Night  (cytosol Night)

1608. glycosyl hydrolase family protein 37 / trehalase, putative (R00010_c_Night)
   alpha,alpha-Trehalose Night + H2O_c Night → 2 D-Glucose Night  (cytosol Night)

1609. glycosyl hydrolase family 20 protein (R00022_c_Night)
   Chitobiose Night + H2O_c Night → 2 N-Acetyl-D-glucosamine Night  (cytosol Night)

1610. glycosyl hydrolase family 3 protein (R00026_c_Night)
   Cellobiose Night + H2O_c Night → 2 beta-D-Glucose Night  (cytosol Night)

1611. hexokinase, putative (R01600_c_Night)
   ATP_c Night + beta-D-Glucose Night → beta-D-Glucose 6-phosphate Night + ADP_c Night  (cytosol Night)

1612. guanylate kinase, putative (R02090_c_Night)
   ATP_c Night + dGMP Night ⇌ ADP_c Night + dGDP Night  (cytosol Night)

1613. nucleoside diphosphate kinase 1 (NDK1) (R02093_c_Night)
   dTDP Night + ATP_c Night ⇌ ADP_c Night + dTTP_c Night  (cytosol Night)

1614. thymidylate kinase - like protein (R02094_c_Night)
   ATP_c Night + dTMP Night ⇌ ADP_c Night + dTDP Night  (cytosol Night)

1615. thymidylate kinase - like protein (R02098_c_Night)
   ATP_c Night + dUMP Night ⇌ ADP_c Night + dUDP Night  (cytosol Night)

1616. nucleoside diphosphate kinase 1 (NDK1) (R02326_c_Night)
   ATP_c Night + dCDP Night ⇌ ADP_c Night + dCTP_c Night  (cytosol Night)

1617. nucleoside diphosphate kinase 1 (NDK1) (R02331_c_Night)
   ATP_c Night + dUDP Night ⇌ ADP_c Night + dUTP Night  (cytosol Night)

1618. pfkB-type carbohydrate kinase family protein (R02750_c_Night)
   2-Deoxy-D-ribose 5-phosphate Night + ADP_c Night ⇌ Deoxyribose Night + ATP_c Night  (cytosol Night)

1619. dephospho-CoA kinase family (R00130_c_Night)
   Dephospho-CoA Night + ATP_c Night → ADP_c Night + CoA_c Night  (cytosol Night)

1620. nucleoside diphosphate kinase 1 (NDK1) (R03530_c_Night)
   dIDP Night + ATP_c Night ⇌ dITP Night + ADP_c Night  (cytosol Night)

1621. folylpolyglutamate synthase (fpgs2) (R04241_c_Night)
   ATP_c Night + L-Glutamate_c Night ⇌ ADP_c Night + Orthophosphate_c Night  (cytosol Night)

1622. phosphoribosylamidoimidazole-succinocarboxamide synthase / SAICAR synthetase (PUR7) (R04591_c_Night)
   1-(5-Phospho-D-ribosyl)-5-amino-4-imidazolecarboxylate Night + ATP_c Night + L-Aspartate_c Night ⇌ 1-(5'-Phosphoribosyl)-5-amino-4-(N-succinocarboxamide)-imidazole Night + ADP_c Night + Orthophosphate_c Night  (cytosol Night)

1623. adenylosuccinate lyase, putative / adenylosuccinase, putative (R04559_c_Night)
   1-(5'-Phosphoribosyl)-5-amino-4-(N-succinocarboxamide)-imidazole Night ⇌ 1-(5'-Phosphoribosyl)-5-amino-4-imidazolecarboxamide Night + Fumarate Night  (cytosol Night)

1624. adenine phosphoribosyltransferase 1 (APT1) (R04378_c_Night)
   1-(5'-Phosphoribosyl)-5-amino-4-imidazolecarboxamide Night + Pyrophosphate_c Night ⇌ 5-Amino-4-imidazolecarboxyamide Night + 5-Phospho-alpha-D-ribose 1-diphosphate Night  (cytosol Night)

1625. anthranilate phosphoribosyltransferase (R01073_c_Night)
   N-(5-Phospho-D-ribosyl)anthranilate Night + Pyrophosphate_c Night ⇌ 5-Phospho-alpha-D-ribose 1-diphosphate Night + Anthranilate Night  (cytosol Night)

1626. adenine phosphoribosyltransferase 1 (APT1) (R01229_c_Night)
   GMP Night + Pyrophosphate_c Night ⇌ Guanine Night + 5-Phospho-alpha-D-ribose 1-diphosphate Night  (cytosol Night)

1627. uridine 5'-monophosphate synthase / UMP synthase (PYRE-F) (UMPS) (R01870_c_Night)
   Orotidine 5'-phosphate Night + Pyrophosphate_c Night ⇌ 5-Phospho-alpha-D-ribose 1-diphosphate Night + Orotate Night  (cytosol Night)

1628. phosphoribosyltransferase family protein (R02142_c_Night)
   Pyrophosphate_c Night + Xanthosine 5'-phosphate Night ⇌ 5-Phospho-alpha-D-ribose 1-diphosphate Night + Xanthine Night  (cytosol Night)

1629. quinolinate phosphoribosyl transferase family protein (R03348_c_Night)
   Pyridine-2,3-dicarboxylate Night + 5-Phospho-alpha-D-ribose 1-diphosphate Night → CO2_c Night + Nicotinate D-ribonucleotide Night + Pyrophosphate_c Night  (cytosol Night)

1630. 2,3-biphosphoglycerate-independent phosphoglycerate mutase family protein / phosphoglyceromutase family protein (R03367_c_Night)
   3,4-Dihydroxy-trans-cinnamate Night ⇌ 3,4-Dihydroxystyrene Night + CO2_c Night  (cytosol Night)

1631. cyanate lyase family (R03546_c_Night)
   Cyanate Night + HCO3- Night + H+_c Night ⇌ Carbamate Night + CO2_c Night  (cytosol Night)

1632. 2,3-biphosphoglycerate-independent phosphoglycerate mutase family protein / phosphoglyceromutase family protein (R04008_c_Night)
   4-Guanidinobutanal Night + CO2_c Night ⇌ 2-Oxoarginine Night  (cytosol Night)

1633. phosphoribosylaminoimidazole carboxylase family protein / AIR carboxylase family protein (R04209_c_Night)
   1-(5-Phospho-D-ribosyl)-5-amino-4-imidazolecarboxylate Night ⇌ Aminoimidazole ribotide Night + CO2_c Night  (cytosol Night)

1634. thiamine biosynthesis family protein / thiC family protein (R03472_c_Night)
   Aminoimidazole ribotide Night → 4-Amino-5-hydroxymethyl-2-methylpyrimidine Night  (cytosol Night)

1635. 2,3-biphosphoglycerate-independent phosphoglycerate mutase family protein / phosphoglyceromutase family protein (R04515_c_Night)
   (4R,5S)-4,5,6-Trihydroxy-2,3-dioxohexanoate Night + H2O_c Night ⇌ L-Xylonate Night + CO2_c Night  (cytosol Night)

1636. 2,3-biphosphoglycerate-independent phosphoglycerate mutase family protein / phosphoglyceromutase family protein (R04784_c_Night)
   H2O_c Night + (4R,5S)-4,5,6-Trihydroxy-2,3-dioxohexanoate Night ⇌ L-Lyxonate Night + CO2_c Night  (cytosol Night)

1637. UbiA prenyltransferase family protein (R05617_c_Night)
   1,4-Dihydroxy-2-naphthoate Night + all-trans-Octaprenyl diphosphate Night ⇌ 2-Demethylmenaquinone Night + CO2_c Night + Pyrophosphate_c Night  (cytosol Night)

1638. UbiE/COQ5 methyltransferase family protein (R04993_c_Night)
   2-Demethylmenaquinone Night + S-Adenosyl-L-methionine Night → Menaquinone Night + S-Adenosyl-L-homocysteine Night  (cytosol Night)

1639. adenosylhomocysteinase, putative / S-adenosyl-L-homocysteine hydrolase, putative / AdoHcyase, putative (R00192_c_Night)
   S-Adenosyl-L-homocysteine Night + H2O_c Night → L-Homocysteine Night + Adenosine Night  (cytosol Night)

1640. Adenosine ribohydrolase (R01245_c_Night)
   Adenosine Night + H2O_c Night → Adenine Night + D-Ribose Night  (cytosol Night)

1641. Adenine aminohydrolase (R01244_c_Night)
   Adenine Night + H2O_c Night → Hypoxanthine Night + NH3_c Night  (cytosol Night)

1642. xanthine dehydrogenase, putative (R01769_c_Night)
   H2O_c Night + Hypoxanthine Night + Oxygen_c Night → H2O2 Night + Xanthine Night  (cytosol Night)

1643. peroxidase, putative (R00602_c_Night)
   Methanol Night + H2O2 Night → Formaldehyde Night + 2 H2O_c Night  (cytosol Night)

1644. glycosyl hydrolase family 31, located in endomembrane system (R00028_c_Night)
   H2O_c Night + Maltose_c Night → 2 alpha-D-Glucose_c Night  (cytosol Night)

1645. aldose 1-epimerase family protein (R01602_c_Night)
   alpha-D-Glucose_c Night ⇌ beta-D-Glucose Night  (cytosol Night)

1646. glycosyl hydrolase family 35 protein (R04783_c_Night)
   3-Ketolactose Night + H2O_c Night ⇌ 3-Keto-beta-D-galactose Night + beta-D-Glucose Night  (cytosol Night)

1647. hexokinase, putative (R01786_c_Night)
   ATP_c Night + alpha-D-Glucose_c Night → ADP_c Night + alpha-D-Glucose 6-phosphate_c Night  (cytosol Night)

1648. Carbon-dioxide:ammonia ligase (R00149_c_Night)
   2 ATP_c Night + CO2_c Night + H2O_c Night + NH3_c Night ⇌ 2 ADP_c Night + Carbamoyl phosphate Night + Orthophosphate_c Night  (cytosol Night)

1649. ATP:choline phosphotransferase (R01021_c_Night)
   ATP_c Night + Choline Night ⇌ ADP_c Night + Choline phosphate Night  (cytosol Night)

1650. ATP:nucleoside-phosphate phosphotransferase (R00158_c_Night)
   ATP_c Night + UMP Night ⇌ ADP_c Night + UDP Night  (cytosol Night)

1651. uridine monophosphate kinase (R00512_c_Night)
   ATP_c Night + CMP Night ⇌ ADP_c Night + CDP Night  (cytosol Night)

1652. xylose isomerase family protein (R01639_c_Night)
   ATP_c Night + D-Xylulose Night ⇌ ADP_c Night + D-Xylulose 5-phosphate Night  (cytosol Night)

1653. apyrase (R00122_c_Night)
   ADP_c Night + H2O_c Night → AMP_c Night + Orthophosphate_c Night  (cytosol Night)

1654. acetyl-CoA synthetase (acetate-CoA ligase), putative (R00926_c_Night)
   Propinol adenylate Night + CoA_c Night ⇌ AMP_c Night + Propanoyl-CoA Night  (cytosol Night)

1655. adenylosuccinate lyase, putative / adenylosuccinase, putative (R01083_c_Night)
   N6-(1,2-Dicarboxyethyl)-AMP Night ⇌ Fumarate Night + AMP_c Night  (cytosol Night)

1656. arginosuccinate synthase family (R01954_c_Night)
   ATP_c Night + L-Aspartate_c Night + L-Citrulline_c Night ⇌ AMP_c Night + N-(L-Arginino)succinate Night + Pyrophosphate_c Night  (cytosol Night)

1657. aminoacyl-tRNA synthetase family protein (R03038_c_Night)
   ATP_c Night + L-Alanine_c Night + tRNA(Ala)_c Night ⇌ AMP_c Night + L-Alanyl-tRNA_c Night + Pyrophosphate_c Night  (cytosol Night)

1658. arginyl-tRNA synthetase, putative / arginine--tRNA ligase, putative (R03646_c_Night)
   ATP_c Night + L-Arginine Night + tRNA(Arg)_c Night ⇌ AMP_c Night + L-Arginyl-tRNA(Arg)_c Night + Pyrophosphate_c Night  (cytosol Night)

1659. HPPK, 2-amino-4-hydroxy-6-hydroxymethyldihydropteridine diphosphokinase (R03503_c_Night)
   2-Amino-4-hydroxy-6-hydroxymethyl-7,8-dihydropteridine Night + ATP_c Night ⇌ 2-Amino-7,8-dihydro-4-hydroxy-6-(diphosphooxymethyl)pteridine Night + AMP_c Night  (cytosol Night)

1660. dihydropteroate synthase (R03067_c_Night)
   2-Amino-7,8-dihydro-4-hydroxy-6-(diphosphooxymethyl)pteridine Night + 4-Aminobenzoate Night ⇌ Dihydropteroate Night + Pyrophosphate_c Night  (cytosol Night)

1661. folylpolyglutamate synthase (fpgs2) (R02237_c_Night)
   Dihydropteroate Night + ATP_c Night + L-Glutamate_c Night → ADP_c Night + Dihydrofolate Night + Orthophosphate_c Night  (cytosol Night)

1662. ATIPT6 (Arabidopsis thaliana isopentenyltransferase 6); adenylate dimethylallyltransferase  [SP:tr:Q9C6L1_ARATH] (R08052_c_Night)
   ADP_c Night + Dimethylallyl diphosphate Night → Isopnetenyladenosine-5'-diphosphate Night + Pyrophosphate_c Night  (cytosol Night)

1663. CYP735A2 (cytochrome P450, family 735, subfamily A, polypeptide 2); oxygen binding  [SP:tr:Q9ZW95_ARATH] (R08054_c_Night)
   Isopnetenyladenosine-5'-diphosphate Night + Oxygen_c Night + Reduced flavoprotein Night → trans-Zeatin riboside diphosphate Night + H2O_c Night + Oxidized flavoprotein Night  (cytosol Night)

1664. hydroxymethylbilane synthase (porphobilinogen deaminase, chloroplast) (pre-uroporphyrinogen synthase) (R00084_c_Night)
   H2O_c Night + 4 Porphobilinogen Night → Hydroxymethylbilane Night + 4 NH3_c Night  (cytosol Night)

1665. 4.2.1.75 (R03165_c_Night)
   Hydroxymethylbilane Night → H2O_c Night + Uroporphyrinogen III Night  (cytosol Night)

1666. urease, putative / urea amidohydrolase, putative (R00131_c_Night)
   Urea Night + H2O_c Night → CO2_c Night + 2 NH3_c Night  (cytosol Night)

1667. 3-isopropylmalate dehydrogenase, chloroplast, putative (R00994_c_Night)
   2-Oxobutanoate Night + CO2_c Night + H+_c Night + NADH Night ⇌ D-erythro-3-Methylmalate Night + NAD+ Night  (cytosol Night)

1668. glutamate dehydrogenase, putative (R00243_c_Night)
   H2O_c Night + L-Glutamate_c Night + NAD+ Night → 2-Oxoglutarate_c Night + H+_c Night + NADH Night + NH3_c Night  (cytosol Night)

1669. alanine aminotransferase, putative (R00258_c_Night)
   2-Oxoglutarate_c Night + L-Alanine_c Night ⇌ L-Glutamate_c Night + Pyruvate_c Night  (cytosol Night)

1670. arginine biosynthesis protein ArgJ family (R00259_c_Night)
   Acetyl-CoA Night + L-Glutamate_c Night → N-Acetyl-L-glutamate Night + CoA_c Night  (cytosol Night)

1671. acetyl-CoA C-acyltransferase, putative / 3-ketoacyl-CoA thiolase, putative (R00238_c_Night)
   2 Acetyl-CoA Night ⇌ Acetoacetyl-CoA Night + CoA_c Night  (cytosol Night)

1672. 3-hydroxybutyryl-CoA dehydrogenase, putative (R01976_c_Night)
   (S)-3-Hydroxybutanoyl-CoA Night + NADP+ Night ⇌ Acetoacetyl-CoA Night + H+_c Night + NADPH Night  (cytosol Night)

1673. hydroxymethylglutaryl-CoA synthase / HMG-CoA synthase / 3-hydroxy-3-methylglutaryl coenzyme A synthase (R01978_c_Night)
   CoA_c Night + (S)-3-Hydroxy-3-methylglutaryl-CoA Night ⇌ Acetoacetyl-CoA Night + Acetyl-CoA Night + H2O_c Night  (cytosol Night)

1674. acetyl-CoA carboxylase 1 (ACC1) (R00742_c_Night)
   ATP_c Night + Acetyl-CoA Night + HCO3- Night → ADP_c Night + Malonyl-CoA Night + Orthophosphate_c Night  (cytosol Night)

1675. R00126_c_Night
   ADP_c Night + ATP_c Night → Orthophosphate_c Night + P1,P4-Bis(5'-adenosyl) tetraphosphate Night  (cytosol Night)

1676. adenylosuccinate synthetase (ADSS) (R01135_c_Night)
   GTP_c Night + IMP Night + L-Aspartate_c Night ⇌ GDP Night + N6-(1,2-Dicarboxyethyl)-AMP Night + Orthophosphate_c Night  (cytosol Night)

1677. inositol-1(or 4)-monophosphatase, putative / inositol monophosphatase, putative / IMPase, putative (R01185_c_Night)
   H2O_c Night + Inositol 1-phosphate Night ⇌ myo-Inositol Night + Orthophosphate_c Night  (cytosol Night)

1678. glycosyl hydrolase family 35 protein (R01679_c_Night)
   Lactose Night + Orthophosphate_c Night → Lactose 6-phosphate Night + H2O_c Night  (cytosol Night)

1679. proline iminopeptidase (R00135_c_Night)
   H2O_c Night → L-Proline Night  (cytosol Night)

1680. pyrroline-5-carboxylate reductase (R01248_c_Night)
   L-Proline Night + NAD+ Night ⇌ (S)-1-Pyrroline-5-carboxylate Night + H+_c Night + NADH Night  (cytosol Night)

1681. succinate-semialdehyde dehydrogenase (SSADH1) (R00713_c_Night)
   Succinate semialdehyde Night + H2O_c Night + NAD+ Night ⇌ H+_c Night + NADH Night + Succinate_c Night  (cytosol Night)

1682. alcohol dehydrogenase, putative (R00754_c_Night)
   Ethanol Night + NAD+ Night ⇌ Acetaldehyde Night + H+_c Night + NADH Night  (cytosol Night)

1683. threonine aldolase family protein (R00750_c_Night)
   Acetaldehyde Night + Pyruvate_c Night ⇌ 4-Hydroxy-2-oxopentanoate Night  (cytosol Night)

1684. ferredoxin--nitrite reductase, putative (R00790_c_Night)
   6 Reduced ferredoxin Night + 7 H+_c Night + Nitrite_c Night → 6 Oxidized ferredoxin Night + 2 H2O_c Night + NH3_c Night  (cytosol Night)

1685. bis(5'-adenosyl)-triphosphatase-related; also similar to fragile histidine triad (R00187_c_Night)
   P1,P3-Bis(5'-adenosyl) triphosphate Night + H2O_c Night → ADP_c Night + AMP_c Night  (cytosol Night)

1686. R00157_c_Night
   AMP_c Night + UTP_c Night → ADP_c Night + UDP Night  (cytosol Night)

1687. sucrose synthase, putative / sucrose-UDP glucosyltransferase, putative (R00806_c_Night)
   D-Fructose Night + UDP-glucose Night ⇌ Sucrose_c Night + UDP Night  (cytosol Night)

1688. alpha-xylosidase, putative (R00801_c_Night)
   H2O_c Night + Sucrose_c Night → D-Fructose Night + D-Glucose Night  (cytosol Night)

1689. pfkB-type carbohydrate kinase family protein (R00867_c_Night)
   ATP_c Night + D-Fructose Night → ADP_c Night + beta-D-Fructose 6-phosphate Night  (cytosol Night)

1690. sucrose-phosphate synthase, putative (R00766_c_Night)
   beta-D-Fructose 6-phosphate Night + UDP-glucose Night → Sucrose 6-phosphate Night + UDP Night  (cytosol Night)

1691. beta-fructosidase (BFRUCT4) / beta-fructofuranosidase / invertase, vacuolar (R03921_c_Night)
   H2O_c Night + Sucrose 6-phosphate Night → alpha-D-Glucose 6-phosphate_c Night + beta-D-Fructose_c Night  (cytosol Night)

1692. phosphoglucomutase, cytoplasmic, putative / glucose phosphomutase, putative (R00959_c_Night)
   D-Glucose 1-phosphate Night ⇌ alpha-D-Glucose 6-phosphate_c Night  (cytosol Night)

1693. glycosyl transferase family 20 protein / trehalose-phosphatase family protein (R02737_c_Night)
   UDP-glucose Night + alpha-D-Glucose 6-phosphate_c Night → alpha,alpha'-Trehalose 6-phosphate Night + UDP Night  (cytosol Night)

1694. glycosyl transferase family 2 protein (R01005_c_Night)
   Dolichyl phosphate Night + UDP-glucose Night ⇌ Dolichyl beta-D-glucosyl phosphate Night + UDP Night  (cytosol Night)

1695. ribonucleoside-diphosphate reductase small chain, putative / ribonucleotide reductase, putative (R02018_c_Night)
   Thioredoxin Night + UDP Night → dUDP Night + H2O_c Night + Oxidized thioredoxin Night  (cytosol Night)

1696. 5-oxoprolinase -related protein (R00251_c_Night)
   5-Oxoproline Night + ATP_c Night + 2 H2O_c Night → ADP_c Night + L-Glutamate_c Night + Orthophosphate_c Night  (cytosol Night)

1697. glutamate decarboxylase 2 (GAD 2) (R00261_c_Night)
   L-Glutamate_c Night → 4-Aminobutanoate Night + CO2_c Night  (cytosol Night)

1698. aspartate aminotransferase, cytoplasmic isozyme 2 / transaminase A (ASP4) (R00355_c_Night)
   2-Oxoglutarate_c Night + L-Aspartate_c Night ⇌ L-Glutamate_c Night + Oxaloacetate_c Night  (cytosol Night)

1699. ornithine--oxo-acid aminotransferase (ornithine aminotransferase/ornithine ketoacid aminotransferase), putative (R00667_c_Night)
   2-Oxoglutarate_c Night + L-Ornithine_c Night ⇌ L-Glutamate 5-semialdehyde Night + L-Glutamate_c Night  (cytosol Night)

1700. delta 1-pyrroline-5-carboxylate synthetase A / P5CS A (P5CS1) (R03313_c_Night)
   L-Glutamate 5-semialdehyde Night + NADP+ Night + Orthophosphate_c Night ⇌ H+_c Night + L-Glutamyl 5-phosphate Night + NADPH Night  (cytosol Night)

1701. nitrate reductase 2 (NR2) (R00794_c_Night)
   H+_c Night + NADH Night + Nitrate_c Night → H2O_c Night + NAD+ Night + Nitrite_c Night  (cytosol Night)

1702. carbon-nitrogen hydrolase family protein (R00257_c_Night)
   Deamino-NAD+ Night + ATP_c Night + H2O_c Night + L-Glutamine_c Night → AMP_c Night + L-Glutamate_c Night + NAD+ Night + Pyrophosphate_c Night  (cytosol Night)

1703. aspartate aminotransferase, cytoplasmic isozyme 2 / transaminase A (ASP4) (R00694_c_Night)
   2-Oxoglutarate_c Night + L-Phenylalanine Night ⇌ Phenylpyruvate Night + L-Glutamate_c Night  (cytosol Night)

1704. aspartate aminotransferase, cytoplasmic isozyme 2 / transaminase A (ASP4) (R00734_c_Night)
   L-Tyrosine Night + 2-Oxoglutarate_c Night ⇌ 3-(4-Hydroxyphenyl)pyruvate Night + L-Glutamate_c Night  (cytosol Night)

1705. 4-hydroxyphenylpyruvate dioxygenase (HPD) (R02521_c_Night)
   3-(4-Hydroxyphenyl)pyruvate Night + Oxygen_c Night → CO2_c Night + Homogentisate Night  (cytosol Night)

1706. 2,3-biphosphoglycerate-independent phosphoglycerate mutase family protein / phosphoglyceromutase family protein (R02518_c_Night)
   Homogentisate Night + NADPH Night + Oxygen_c Night → Gentisate aldehyde Night + CO2_c Night + H2O_c Night + H+_c Night + NADP+ Night  (cytosol Night)

1707. UDP-glucose 6-dehydrogenase, putative (R00286_c_Night)
   UDP-glucose Night + H2O_c Night + 2 NAD+ Night → UDP-glucuronate Night + H+_c Night + 2 NADH Night  (cytosol Night)

1708. dihydroxyacetone 3-phosphate reductase (dhaprd) (R00842_c_Night)
   sn-Glycerol 3-phosphate Night + NAD+ Night ⇌ Glycerone phosphate_c Night + H+_c Night + NADH Night  (cytosol Night)

1709. glycerol-3-phosphate dehydrogenase, putative (R00848_c_Night)
   FAD Night + sn-Glycerol 3-phosphate Night ⇌ FADH2 Night + Glycerone phosphate_c Night  (cytosol Night)

1710. acyl-CoA dehydrogenase-related (R00924_c_Night)
   Propanoyl-CoA Night + FAD Night ⇌ Propenoyl-CoA Night + FADH2 Night  (cytosol Night)

1711. methylenetetrahydrofolate reductase 1 (MTHFR1) (R01222_c_Night)
   5,10-Methylenetetrahydrofolate Night + FADH2 Night ⇌ 5-Methyltetrahydrofolate Night + FAD Night  (cytosol Night)

1712. 5-Methyltetrahydrofolate:L-homocysteine S-methyltransferase (R00946_c_Night)
   5-Methyltetrahydrofolate Night + L-Homocysteine Night → L-Methionine Night + Tetrahydrofolate Night  (cytosol Night)

1713. methionyl-tRNA synthetase / methionine--tRNA ligase / MetRS (cpMetRS) (R03659N_c_Night)
   ATP_c Night + L-Methionine Night + tRNA(Met)_c Night → AMP_c Night + L-Methionyl-tRNA(Met)_c Night + Pyrophosphate_c Night  (cytosol Night)

1714. UDP-N-acetylglucosamine pyrophosphorylase-related (R00415_c_Night)
   N-Acetyl-D-glucosamine 1-phosphate Night + UTP_c Night ⇌ UDP-N-acetyl-D-glucosamine Night + Pyrophosphate_c Night  (cytosol Night)

1715. galactose-1-phosphate uridyl transferase-related protein (R00502_c_Night)
   alpha-D-Galactose 1-phosphate Night + UTP_c Night ⇌ Pyrophosphate_c Night + UDP-D-galactose Night  (cytosol Night)

1716. glucose-1-phosphate adenylyltransferase, putative / ADP-glucose pyrophosphorylase, putative (APS2) (R00948_c_Night)
   ATP_c Night + D-Glucose 1-phosphate Night ⇌ ADP-glucose Night + Pyrophosphate_c Night  (cytosol Night)

1717. ADP-sugar diphosphatase (R00951_c_Night)
   ADP-glucose Night + H2O_c Night → AMP_c Night + D-Glucose 1-phosphate Night  (cytosol Night)

1718. UDP-glucose pyrophosphorylase (R00289_c_Night)
   D-Glucose 1-phosphate Night + UTP_c Night → Pyrophosphate_c Night + UDP-glucose Night  (cytosol Night)

1719. acetyl-CoA synthetase (acetate-CoA ligase), putative (R01354_c_Night)
   Propanoate Night + ATP_c Night ⇌ Propinol adenylate Night + Pyrophosphate_c Night  (cytosol Night)

1720. sulfate adenylyltransferase 3 / ATP-sulfurylase 3 (APS3) (R04929_c_Night)
   Selenate Night + ATP_c Night ⇌ Adenylylselenate Night + Pyrophosphate_c Night  (cytosol Night)

1721. Adenylyl sulfate kinase 1 (AKN1) (R04928_c_Night)
   Adenylylselenate Night + ATP_c Night → 3'-Phosphoadenylylselenate Night + ADP_c Night  (cytosol Night)

1722. dehydrodolichyl diphosphate synthase / DEDOL-PP synthase (DPS) (R05555_c_Night)
   Isopentenyl diphosphate Night + trans,trans-Farnesyl diphosphate Night ⇌ trans,trans,cis-Geranylgeranyl diphosphate Night + Pyrophosphate_c Night  (cytosol Night)

1723. geranylgeranyl transferase type II beta subunit, putative / RAB geranylgeranyltransferase beta subunit, putative (R05556_c_Night)
   Isopentenyl diphosphate Night + trans,trans,cis-Geranylgeranyl diphosphate Night ⇌ Dehydrodolichol diphosphate Night + Pyrophosphate_c Night  (cytosol Night)

1724. Pyrophosphate phosphohydrolase (R00004_c_Night)
   H2O_c Night + Pyrophosphate_c Night → 2 Orthophosphate_c Night  (cytosol Night)

1725. acid phosphatase survival protein SurE, putative (R01968_c_Night)
   dGMP Night + H2O_c Night ⇌ Deoxyguanosine Night + Orthophosphate_c Night  (cytosol Night)

1726. deoxyguanosine kinase (R01967_c_Night)
   ATP_c Night + Deoxyguanosine Night → ADP_c Night + dGMP Night  (cytosol Night)

1727. purine-nucleoside phosphorylase (R01969_c_Night)
   Deoxyguanosine Night + Orthophosphate_c Night ⇌ 2-Deoxy-D-ribose 1-phosphate Night + Guanine Night  (cytosol Night)

1728. purine-nucleoside phosphorylase (R02557_c_Night)
   Deoxyadenosine Night + Orthophosphate_c Night ⇌ 2-Deoxy-D-ribose 1-phosphate Night + Adenine Night  (cytosol Night)

1729. 2-Deoxy-D-ribose 1-phosphate 1,5-phosphomutase (R02749_c_Night)
   2-Deoxy-D-ribose 1-phosphate Night ⇌ 2-Deoxy-D-ribose 5-phosphate Night  (cytosol Night)

1730. R02484_c_Night
   Deoxyuridine Night + Orthophosphate_c Night ⇌ 2-Deoxy-D-ribose 1-phosphate Night + Uracil Night  (cytosol Night)

1731. tRNA pseudouridine synthase family protein (R01055_c_Night)
   D-Ribose 5-phosphate Night + Uracil Night ⇌ Pseudouridine 5'-phosphate Night + H2O_c Night  (cytosol Night)

1732. glycosyl hydrolase family 17 protein (R00308_c_Night)
   H2O_c Night → D-Glucose Night  (cytosol Night)

1733. riboflavin biosynthesis protein, putative (R00425_c_Night)
   GTP_c Night + 3 H2O_c Night → 2,5-Diamino-6-hydroxy-4-(5'-phosphoribosylamino)pyrimidine Night + Formate Night + Pyrophosphate_c Night  (cytosol Night)

1734. cytidine/deoxycytidylate deaminase family protein (R03459_c_Night)
   2,5-Diamino-6-hydroxy-4-(5'-phosphoribosylamino)pyrimidine Night + H2O_c Night → 5-Amino-6-(5'-phosphoribosylamino)uracil Night + NH3_c Night  (cytosol Night)

1735. cytidine/deoxycytidylate deaminase family protein (R03458_c_Night)
   5-Amino-6-(5'-phosphoribosylamino)uracil Night + H+_c Night + NADPH Night → 5-Amino-6-(5'-phosphoribitylamino)uracil Night + NADP+ Night  (cytosol Night)

1736. aldehyde dehydrogenase, mitochondrial (ALDH3) (R01986_c_Night)
   4-Aminobutanal Night + H2O_c Night + NADP+ Night → 4-Aminobutanoate Night + NADPH Night  (cytosol Night)

1737. methylenetetrahydrofolate reductase 2 (MTHFR2) (R01224_c_Night)
   5,10-Methylenetetrahydrofolate Night + H+_c Night + NADPH Night → 5-Methyltetrahydrofolate Night + NADP+ Night  (cytosol Night)

1738. betaine-aldehyde dehydrogenase, putative (R02566_c_Night)
   Betaine aldehyde Night + H2O_c Night + NADP+ Night → Betaine Night + NADPH Night  (cytosol Night)

1739. thioredoxin reductase 2 / NADPH-dependent thioredoxin reductase 2 (NTR2) (R02016_c_Night)
   Oxidized thioredoxin Night + H+_c Night + NADPH Night → Thioredoxin Night + NADP+ Night  (cytosol Night)

1740. cinnamyl-alcohol dehydrogenase (CAD) (R02593_c_Night)
   Coniferyl alcohol_c Night + NADP+ Night ⇌ Coniferyl aldehyde Night + H+_c Night + NADPH Night  (cytosol Night)

1741. L-iditol 2-dehydrogenase (sorbitol dehydrogenase), putative (R00875_c_Night)
   D-Sorbitol Night + NAD+ Night ⇌ D-Fructose Night + H+_c Night + NADH Night  (cytosol Night)

1742. xylose isomerase family protein (R00878_c_Night)
   alpha-D-Glucose_c Night ⇌ D-Fructose Night  (cytosol Night)

1743. bifunctional dihydrofolate reductase-thymidylate synthase 1 / DHFR-TS (THY-1) (R00936_c_Night)
   Dihydrofolate Night + H+_c Night + NADH Night → Tetrahydrofolate Night + NAD+ Night  (cytosol Night)

1744. methylmalonate-semialdehyde dehydrogenase, putative (R00705_c_Night)
   3-Oxopropanoate Night + CoA_c Night + NAD+ Night → Acetyl-CoA Night + CO2_c Night + H+_c Night + NADH Night  (cytosol Night)

1745. 2-isopropylmalate synthase, putative (R01213_c_Night)
   3-Methyl-2-oxobutanoic acid Night + Acetyl-CoA Night + H2O_c Night → (2S)-2-Isopropylmalate Night + CoA_c Night  (cytosol Night)

1746. ATP-citrate synthase, putative / ATP-citrate (pro-S-)-lyase, putative / citrate cleavage enzyme, putative (R00352_c_Night)
   ATP_c Night + Citrate_c Night + CoA_c Night → ADP_c Night + Acetyl-CoA Night + Orthophosphate_c Night + Oxaloacetate_c Night  (cytosol Night)

1747. hydroxymethylglutaryl-CoA lyase, putative / 3-hydroxy-3-methylglutarate-CoA lyase, putative / HMG-CoA lyase, putative (R01360_c_Night)
   (S)-3-Hydroxy-3-methylglutaryl-CoA Night ⇌ Acetoacetate Night + Acetyl-CoA Night  (cytosol Night)

1748. fumarylacetoacetase, putative (R01364_c_Night)
   Acetoacetate Night + Fumarate Night ⇌ 4-Fumarylacetoacetate Night + H2O_c Night  (cytosol Night)

1749. asparaginase (R00485_c_Night)
   L-Asparagine Night + H2O_c Night → L-Aspartate_c Night + NH3_c Night  (cytosol Night)

1750. L-aspartate oxidase family (R00481_c_Night)
   L-Aspartate_c Night + Oxygen_c Night → H2O2 Night + Iminoaspartate Night  (cytosol Night)

1751. copper amine oxidase, putative (R01151_c_Night)
   Putrescine Night + H2O_c Night + Oxygen_c Night ⇌ 4-Aminobutanal Night + H2O2 Night + NH3_c Night  (cytosol Night)

1752. dihydroorotate dehydrogenase precursor (dihydroorotate oxidase) (sp|P32746) (R01867_c_Night)
   (S)-Dihydroorotate Night + Oxygen_c Night ⇌ Orotate Night + H2O2 Night  (cytosol Night)

1753. CTP synthase, putative / UTP--ammonia ligase, putative (R00571_c_Night)
   ATP_c Night + NH3_c Night + UTP_c Night → ADP_c Night + CTP_c Night + Orthophosphate_c Night  (cytosol Night)

1754. phosphatidate cytidylyltransferase / CDP-diglyceride synthetase (CDS1) (R01799_c_Night)
   CTP_c Night + Phosphatidate Night → CDP-diacylglycerol Night + Pyrophosphate_c Night  (cytosol Night)

1755. phosphatidylglycerolphosphate synthase (PGS1) (R01801_c_Night)
   CDP-diacylglycerol Night + sn-Glycerol 3-phosphate Night → Phosphatidylglycerophosphate Night + CMP Night  (cytosol Night)

1756. acid phosphatase survival protein SurE, putative (R00511_c_Night)
   CMP Night + H2O_c Night → Cytidine Night + Orthophosphate_c Night  (cytosol Night)

1757. cytidine deaminase (CDD) / cytidine aminohydrolase (R01878_c_Night)
   Cytidine Night + H2O_c Night → NH3_c Night + Uridine Night  (cytosol Night)

1758. phenylalanine ammonia-lyase 1 (PAL1) (R00697_c_Night)
   L-Phenylalanine Night ⇌ trans-Cinnamate Night + NH3_c Night  (cytosol Night)